Path2Models BMID000000142087: Cyanoamino acid metabolism
Organism: Bacillus thuringiensis serovar kurstaki str. HD73
4 reactions and 9 genes.
The model assigns no subsystems; reactions are grouped by the KEGG pathway of their KEGG reaction, so a group may be only a fragment of its pathway. Arrows are two-way because the pipeline did not curate directions.

reaction | equation | compartment | EC | gene rule | PMID
MNXR2619_i: 5,10-Methylenetetrahydrofolate:glycine hydroxymethyltransferase | (6R)-5,10-methylenetetrahydrofolate + H2O + glycine <-> L-serine + (6S)-5,6,7,8-tetrahydrofolate | intracellular | 2.1.2.1 | HD73_5723 or HD73_4531 | -
MNXR2273_i: Formamide amidohydrolase | formamide + H2O <-> NH4(+) + formate | intracellular | 3.5.1.49 | HD73_4223 | -
MNXR844_i: L-aspartate:ammonia ligase (AMP-forming) | H(+) + diphosphate(3-) + AMP + L-asparagine zwitterion <-> NH4(+) + ATP + L-aspartate(1-) | intracellular | 6.3.1.1, 6.3.5.4 | HD73_1992 or HD73_1317 or HD73_1724 or HD73_1938 or HD73_2490 or HD73_3521 | -
MNXR842_i: L-Asparagine amidohydrolase | NH4(+) + L-aspartate(1-) <-> L-asparagine zwitterion + H2O | intracellular | 3.5.1.1, 3.5.1.38, 3.5.5.4 | HD73_1724 or HD73_1317 or HD73_1938 or HD73_1992 or HD73_2490 or HD73_3521 | -

Genes: HD73_1992, HD73_1317, HD73_1724, HD73_1938, HD73_2490, HD73_3521, HD73_5723, HD73_4531, HD73_4223